A KEGG organism pathway
Organism: Microbacterium sp. HA-8 (Prokaryotes > Bacteria > Actinomycetota > Microbacterium)
Derived from the reference map by orthology, which does not show that the pathway is active here.

[Reactions]
- (6Z,9Z,12Z,15Z,18Z,21Z)-Tetracosahexaenoyl-CoA => (2E,6Z,9Z,12Z,15Z,18Z,21Z)-Tetracosaheptaenoyl-CoA. (6Z,9Z,12Z,15Z,18Z,21Z)-Tetracosahexaenoyl-CoA + Oxygen <=> (2E,6Z,9Z,12Z,15Z,18Z,21Z)-Tetracosaheptaenoyl-CoA + Hydrogen peroxide (R07934, EC 1.3.3.6). Catalysed by acyl-CoA oxidase: AB2L57_00815.
- (6Z,9Z,12Z,15Z,18Z)-Tetracosapentaenoyl-CoA => (2E,6Z,9Z,12Z,15Z,18Z)-Tetracosahexaenoyl-CoA. (6Z,9Z,12Z,15Z,18Z)-Tetracosapentaenoyl-CoA + Oxygen <=> (2E,6Z,9Z,12Z,15Z,18Z)-Tetracosahexaenoyl-CoA + Hydrogen peroxide (R07950, EC 1.3.3.6). Catalysed by acyl-CoA oxidase: AB2L57_00815.
- Palmitoyl-CoA => Hexadecanoic acid. Palmitoyl-CoA + H2O <=> CoA + Hexadecanoic acid (R01274, EC 3.1.2.20). Catalysed by acyl-CoA thioesterase II: AB2L57_10375.

The pathway described above: Biosynthesis of unsaturated fatty acids - Microbacterium sp. HA-8
KEGG pathway mici01040
Class: Metabolism > Lipid metabolism
